Sialic Acid Metabolism in Staphylococcus aureus subsp. aureus N315
Subsystem of Staphylococcus_aureus_subsp._aureus_N315_SEED_model (yw595/SEED), a genome-scale metabolic model of Staphylococcus aureus subsp. aureus N315. It holds 6 reactions and 7 genes.

reaction | equation | compartment | EC | gene rule | PMID
rxn03638_2: Acetyl-CoA:D-glucosamine-1-phosphate N-acetyltransferase | Acetyl-CoA + D-Glucosamine1-phosphate → CoA + H+ + N-Acetyl-D-glucosamine1-phosphate | cytosol | 2.3.1.4 | peg.470 | -
rxn00293_2: UTP:N-acetyl-alpha-D-glucosamine-1-phosphate uridylyltransferase | UTP + N-Acetyl-D-glucosamine1-phosphate ⇌ PPi + UDP-N-acetylglucosamine | cytosol | 2.7.7.23 | (peg.2046) or (peg.470) | -
rxn00297_2: UDP-N-acetyl-D-glucosamine 2-epimerase | UDP-N-acetylglucosamine ⇌ UDP-N-acetyl-D-mannosamine | cytosol | 5.1.3.14 | (peg.153) or (peg.1980) | -
rxn01506_2: N-Acetyl-D-glucosamine 6-phosphate 2-epimerase | N-Acetyl-D-glucosamine 6-phosphate ⇌ N-Acetylmannosamine 6-phosphate | cytosol | 5.1.3.9 | peg.314 | -
rxn01322_2: N-Acetylneuraminate pyruvate-lyase | Neu5Ac ⇌ Pyruvate + N-Acetyl-D-mannosamine | cytosol | 2.7.1.59, 4.1.3.3, 4.2.1.66 | peg.311 | -
rxn01485_2: D-Glucosamine 1-phosphate 1,6-phosphomutase | D-Glucosamine1-phosphate ⇌ D-Glucosamine phosphate | cytosol | 5.4.2.2 | peg.2365 | -